Riboflavin metabolism in Alistipes communis
Subsystem of 2585118.3 (emmamglass/ProbioticsAndWomensHealth), a genome-scale metabolic model of Alistipes communis. It holds 9 reactions and 12 genes.
The model file names no subsystems; reactions are grouped by the subsystem or pathway that their identifiers have in BiGG, VMH, KEGG or MetaCyc, so a group may be only a fragment of its pathway.
Gene identifiers with a prefix, such as pdx:Psed_1402, appear to be sequence matches in KEGG and can belong to other species.

1. 5-Amino-6-(5-Phosphoribitylamino)Uracil:Nadp+ 1'-Oxidoreductase, EC 1.1.1.193
   5-Amino-6--5-phosphoribitylaminouracil + NADP ⇌ 5-Amino-6--5-phosphoribosylaminouracil + NADPH + H+  (cytosol)
   Genes: pdx:Psed_1402

2. 5-amino-6-(5-phosphoribitylamino)uracil phosphatase, EC 3.1.3.-, 3.1.3.104
   H2O + 5-Amino-6--5-phosphoribitylaminouracil → Phosphate + 4--1-D-Ribitylamino-5-aminouracil  (cytosol)
   Genes: erm:EYR00_04730 or acou:A5CBH24_25120 or vig:BKP57_17365

3. 5-amino-6-(D-ribitylamino)uracil butanedionetransferase, EC 2.5.1.78
   4--1-D-Ribitylamino-5-aminouracil + 3-4-dihydroxy-2-butanone4-phosphate → 2 H2O + Phosphate + H+ + 6-7-Dimethyl-8--1-D-ribityllumazine  (cytosol)
   Genes: acou:A5CBH24_14240

4. 6,7-Dimethyl-8-(1-D-ribityl)lumazine:6,7-dimethyl-8-(1-D-ribityl), EC 2.5.1.9
   2 6-7-Dimethyl-8--1-D-ribityllumazine + H+ → Riboflavin + 4--1-D-Ribitylamino-5-aminouracil  (cytosol)
   Genes: acou:A5CBH24_26160

5. ATP:riboflavin 5'-phosphotransferase, EC 2.7.1.26
   ATP + Riboflavin ⇌ ADP + FMN  (cytosol)
   Genes: sbr:SY1_23010 or acou:A5CBH24_23570 or acou:A5CBH24_01490

6. ATP:FMN adenylyltransferase, EC 2.7.7.2
   ATP + FMN → PPi + FAD  (cytosol)
   Genes: sbr:SY1_23010 or acou:A5CBH24_23570

7. Fmn Hydrolase, EC 3.1.3.-, 3.1.3.102, 3.1.3.2
   H2O + FMN → Phosphate + H+ + Riboflavin  (cytosol)
   Genes: erm:EYR00_04730 or hyh:D3Y59_01045

8. 3,4-Dihydroxy-2-butanone 4-phosphate synthase, EC 4.1.99.12
   D-Ribulose5-phosphate → 3-4-dihydroxy-2-butanone4-phosphate + Formate + H+  (cytosol)
   Genes: acou:A5CBH24_24330

9. GTP 7,8-8,9-dihydrolase (diphosphate-forming), EC 3.5.4.25
   3 H2O + GTP → 2,5-Diamino-6-(5'-phosphoribosylamino)-4-pyrimidineone + PPi + Formate + 3 H+  (cytosol)
   Genes: acou:A5CBH24_24330 or arn:CGK93_10245

Genes: acou:A5CBH24_26160, sbr:SY1_23010, acou:A5CBH24_23570, acou:A5CBH24_01490, pdx:Psed_1402, erm:EYR00_04730, acou:A5CBH24_25120, vig:BKP57_17365, hyh:D3Y59_01045, acou:A5CBH24_24330, arn:CGK93_10245, acou:A5CBH24_14240